A KEGG organism pathway
Organism: Leptolyngbya sp. O-77 (Prokaryotes > Bacteria > Cyanobacteriota > Leptolyngbya)
Projected from a reference pathway through KEGG orthologs, so not all of it need apply to this organism.

Genes:
sigA (O77CONTIG1_01178): RNA polymerase sigma factor SigA [K03086]
sigA2_2 (O77CONTIG1_02284): RNA polymerase sigma factor SigA2 [K03086]
rpoN (O77CONTIG1_04029): RNA polymerase sigma-54 factor [K03092]

Name of this pathway: Flagellar assembly - Leptolyngbya sp. O-77
KEGG pathway let02040
Class: Cellular Processes > Cell motility
